Tryptophan metabolism in Helicobacter pylori GAM231Ai
Subsystem of AGORA2 Helicobacter pylori GAM231Ai, a genome-scale metabolic model of Helicobacter pylori GAM231Ai, version 2.01. It holds 12 reactions and 18 genes.
Reactions are grouped by the subsystem they have in other AGORA2 strains.

1. Acetyl Coenzyme A C-Acetyltransferase (ACACT1r), EC 2.3.1.9
   2 Acetyl-CoA <-> Acetoacetyl-CoA + CoA  (cytoplasm)
   Genes: HMPREF1405_RS10010 or WP_025449906.1 or HMPREF1405_RS10010

2. anthranilate synthase (ANS), EC 4.1.3.27
   chorismate + L-glutamine -> anthranilate + L-glutamate + H+ + Pyruvate  (cytoplasm)
   Genes: 1159033.3.1184_1.peg or 1159033.3.1185_2.peg

3. anthranilate phosphoribosyltransferase (ANPRT), EC 2.4.2.18
   anthranilate + 5-Phospho-alpha-D-ribose 1-diphosphate -> Diphosphate + N-(5-Phospho-D-ribosyl)anthranilate  (cytoplasm)
   Genes: 1159033.3.1186_5.peg

4. phosphoribosylanthranilate isomerase (PRAI), EC 5.3.1.24
   N-(5-Phospho-D-ribosyl)anthranilate <-> 1-(2-Carboxyphenylamino)-1-deoxy-D-ribulose 5-phosphate  (cytoplasm)
   Genes: 1159033.3.1187_9_6.peg

5. indole-3-glycerol-phosphate synthase (IGPS), EC 4.1.1.48
   1-(2-Carboxyphenylamino)-1-deoxy-D-ribulose 5-phosphate + H+ -> C-(3-Indolyl)-glycerol 3-phosphate + CO2 + H2O  (cytoplasm)
   Genes: 1159033.3.1187_9_6.peg

6. tryptophan synthase (indoleglycerol phosphate) (TRPS1), EC 4.2.1.20
   C-(3-Indolyl)-glycerol 3-phosphate + L-serine -> Glyceraldehyde 3-phosphate + H2O + L-tryptophan  (cytoplasm)
   Genes: 1159033.3.1188_11.peg or 1159033.3.1189_10.peg

7. (1S,2R)-1-C-(indol-3-yl)glycerol 3-phosphate (TRPS3r), EC 4.2.1.20
   C-(3-Indolyl)-glycerol 3-phosphate <-> Glyceraldehyde 3-phosphate + Indole  (cytoplasm)
   Genes: (HMPREF1405_RS05540 and HMPREF1405_RS05545) or HMPREF1405_RS03725

8. tryptophan synthase (indole) (TRPS2), EC 4.2.1.122, 4.2.1.20
   Indole + L-serine -> H2O + L-tryptophan  (cytoplasm)
   Genes: (HMPREF1405_RS05545 and HMPREF1405_RS05540) or HMPREF1405_RS03725

9. anthranilate synthase 2 (ANS2), EC 4.1.3.27
   chorismate + Ammonium -> anthranilate + H2O + H+ + Pyruvate  (cytoplasm)
   Genes: HMPREF1405_RS05525 and HMPREF1405_RS05520

10. 5-(2-Formylethyl)-4,6-dihydroxypicolinate: NADP+ Oxidoreductase (FEDHPNTOR)
   5-(beta-Formylethyl)-4,6-dihydroxypicolinate + H2O + NADP+ <-> 5-(beta-Carboxyethyl)-4,6-dihydroxypicolinate + 2 H+ + NADPH  (cytoplasm)
   Genes: WP_001942473.1 or HMPREF1405_RS09395

11. 5-(2-Formylethyl)-4,6-dihydroxypicolinate: NAD+ Oxidoreductase (FEDHPOR)
   5-(beta-Formylethyl)-4,6-dihydroxypicolinate + H2O + NAD+ <-> 5-(beta-Carboxyethyl)-4,6-dihydroxypicolinate + 2 H+ + NADH  (cytoplasm)
   Genes: WP_001942473.1 or HMPREF1405_RS09395

12. Catalase (HMR_4227), EC 1.11.1.6
   2 3-hydroxyanthranilate + 4 O2 -> Cinnavalininate + 2 Hydrogen peroxide + 4 H+ + 2 superoxide  (cytoplasm)
   Genes: WP_000247328.1 or HMPREF1405_RS08350 or HMPREF1405_RS06755

Genes: HMPREF1405_RS10010, WP_025449906.1, 1159033.3.1186_5.peg, 1159033.3.1184_1.peg, 1159033.3.1185_2.peg, HMPREF1405_RS05525, HMPREF1405_RS05520, WP_001942473.1, HMPREF1405_RS09395, WP_000247328.1, HMPREF1405_RS08350, HMPREF1405_RS06755, 1159033.3.1187_9_6.peg, 1159033.3.1188_11.peg, 1159033.3.1189_10.peg, HMPREF1405_RS05545, HMPREF1405_RS05540, HMPREF1405_RS03725